One subsystem of SRR9205634.asm1 (Gibbons-Lab/2021_microbiome_course_data), a genome-scale metabolic model of an organism or community that the file does not name: 8 reactions and 10 genes.
The model file names no subsystems; reactions are grouped by the subsystem or pathway that their identifiers have in BiGG, VMH, KEGG or MetaCyc, so a group may be only a fragment of its pathway.

- L-Glutamine + H2O => L-Glutamate + Ammonium in the cytosol. Glutaminase (EC 1.4.1.13, 1.4.7.1, 3.5.1.2, 3.5.1.38, 4.3.3.6, 6.3.4.2, 6.3.5.2, 6.3.5.4, 6.3.5.5), encoded by k141_15_43 or k141_15_44 or k141_23_152 or k141_32_473 or k141_57_29.
- L-Glutamate + H+ => 4-Aminobutanoate + CO2 in the cytosol. Glutamate Decarboxylase (EC 4.1.1.15), encoded by k141_23_114.
- L-Glutamate + H2O + NAD+ <=> 2-Oxoglutarate + H+ + NADH + Ammonium in the cytosol. Glutamate dehydrogenase  NAD (EC 1.4.1.2, 1.4.1.3, 1.4.1.4), encoded by k141_33_165.
- L-Glutamate + H2O + NADP+ <=> 2-Oxoglutarate + H+ + NADPH + Ammonium in the cytosol. Glutamate dehydrogenase (NADP) (EC 1.4.1.13, 1.4.1.3, 1.4.1.4), encoded by k141_15_212 or k141_32_473 or k141_33_165.
- 2-Oxoglutarate + L-Glutamine + H+ + NADH => 2 L-Glutamate + NAD+ in the cytosol. Glutamate synthase  NADH2 (EC 1.4.1.14), encoded by k141_15_157 or k141_32_473.
- 2-Oxoglutarate + L-Glutamine + H+ + NADPH => 2 L-Glutamate + NADP+ in the cytosol. Glutamate synthase (NADPH) (EC 1.4.1.13), encoded by k141_15_157 or k141_32_473.
- L-Glutamine + H2O => L-Glutamate + Ammonium in the periplasm. Glutaminase (EC 1.4.1.13, 1.4.7.1, 3.5.1.2, 3.5.1.38, 4.3.3.6, 6.3.4.2, 6.3.5.2, 6.3.5.4, 6.3.5.5), encoded by k141_22_23.
- N-Acetyl-D-glucosamine 1-phosphate + H+ + UTP <=> Diphosphate + UDP-N-acetyl-D-galactosamine in the cytosol. UDP N acetylglucosamine diphosphorylase (EC 2.7.7.23), no gene assigned.

Genes: k141_23_114, k141_33_165, k141_15_212, k141_32_473, k141_15_43, k141_15_44, k141_23_152, k141_57_29, k141_22_23, k141_15_157

Subsystem: Glutamate metabolism